Polycyclic aromatic hydrocarbon degradation in Alkaliphilus oremlandii (strain OhILAs)
Subsystem of Path2Models BMID000000140821, a genome-scale metabolic model of Alkaliphilus oremlandii (strain OhILAs). It holds 3 reactions and 1 gene.
The model assigns no subsystems; reactions are grouped by the KEGG pathway of their KEGG reaction, so a group may be only a fragment of its pathway. Arrows are two-way because the pipeline did not curate directions.

reaction | equation | compartment | EC | gene rule | PMID
R05657 | 1-phenanthrol + CH3-R <=> L-argininium(1+) + 1-methoxyphenanthrene | intracellular | 2.1.1.- | Clos_0725 | -
R09180 | CH3-R + 1-Hydroxy-6-methoxypyrene <=> 1,6-Dimethoxypyrene + L-argininium(1+) | intracellular | 2.1.1.- | Clos_0725 | -
R09177 | H(+) + S-adenosyl-L-homocysteine + 1-Methoxypyrene <=> S-adenosyl-L-methionine + 1-Hydroxypyrene | intracellular | 2.1.1.- | Clos_0725 | -